Astrocyte with PAP GSMM (SchroederLabWSU/ecMMU1868-TPS): Transport, golgi apparatus
Organism: Mus musculus
188 reactions and 13 genes.

reaction | equation | compartment | EC | gene rule | PMID
ADP/ATP Transporter, Golgi | ADP [Golgi] + ATP [cytoplasm] → ADP [cytoplasm] + ATP [Golgi] | several | - | - | -
CO2 Golgi transport | CO2 [cytoplasm] → CO2 [Golgi] | several | - | - | -
CO2 Golgi transport (reversible) | CO2 [Golgi] → CO2 [cytoplasm] | several | - | - | -
CoA transport in Golgi via diffusion | CoA [cytoplasm] → CoA [Golgi] | several | - | - | -
CoA transport in Golgi via diffusion (reversible) | CoA [Golgi] → CoA [cytoplasm] | several | - | - | -
Diacylglycerol Golgi Export | Diglyceride [Golgi] → Diglyceride [cytoplasm] | several | - | - | -
Dihydroceramide Transport, Golgi Apparatus | Dihydroceramide [cytoplasm] → Dihydroceramide [Golgi] | several | - | - | -
Transport of Gd1A | N-Acetylneuraminosyl-D-Galactosyl-N-Acetyl-D-Galactosaminyl-(N-Acetylneuraminosyl)-D-Galactosyl-D-Glucosylceramide Dianion [Golgi] → N-Acetylneuraminosyl-D-Galactosyl-N-Acetyl-D-Galactosaminyl-(N-Acetylneuraminosyl)-D-Galactosyl-D-Glucosylceramide Dianion [cytoplasm] | several | - | - | -
H2O transport, Golgi apparatus | H2O [cytoplasm] → H2O [Golgi] | several | - | - | -
H2O transport, Golgi apparatus (reversible) | H2O [Golgi] → H2O [cytoplasm] | several | - | - | -
HMR 4955 | Disialyl-T Antigen [Golgi] → Disialyl-T Antigen [cytoplasm] | several | - | - | -
HMR 7182 | (Gal)1 (GalNAc)1 (GlcNAc)1 (Ser/Thr)1 [Golgi] → (Gal)1 (GalNAc)1 (GlcNAc)1 (Ser/Thr)1 [extracellular] | several | - | - | -
HMR 7330 | (GlcNAc)7 (Man)3 (Asn)1 [Golgi] → (GlcNAc)7 (Man)3 (Asn)1 [extracellular] | several | - | - | -
HMR 7437 | Sialyl-Tn Antigen [Golgi] → Sialyl-Tn Antigen [cytoplasm] | several | - | - | -
HMR 9665 | AMP [Golgi] → AMP [cytoplasm] | several | - | - | -
HMR 9665 (reversible) | AMP [cytoplasm] → AMP [Golgi] | several | - | - | -
Proton transport, Golgi | H+ [Golgi] → H+ [cytoplasm] | several | - | - | -
Proton transport, Golgi (reversible) | H+ [cytoplasm] → H+ [Golgi] | several | - | - | -
Sodium proton antiporter (H:NA is 1:1) | H+ [Golgi] + Sodium [cytoplasm] + 2.41184 prot_Q8BLV3 [cytoplasm] → H+ [cytoplasm] + Sodium [Golgi] | several | - | Slc9a7 | -
Sodium proton antiporter (H:NA is 1:1) | H+ [Golgi] + Sodium [cytoplasm] + 1.83805 prot_A2A464 [cytoplasm] → H+ [cytoplasm] + Sodium [Golgi] | several | - | Slc9a8 | -
Sodium proton antiporter (H:NA is 1:1) (reversible) | H+ [cytoplasm] + Sodium [Golgi] + 2.41184 prot_Q8BLV3 [cytoplasm] → H+ [Golgi] + Sodium [cytoplasm] | several | - | Slc9a7 | -
Sodium proton antiporter (H:NA is 1:1) (reversible) | H+ [cytoplasm] + Sodium [Golgi] + 1.83805 prot_A2A464 [cytoplasm] → H+ [Golgi] + Sodium [cytoplasm] | several | - | Slc9a8 | -
Adenosine 3',5'-bisphosphate Golgi transport | Adenosine 3,5-Bismonophosphate [Golgi] → Adenosine 3,5-Bismonophosphate [cytoplasm] | several | - | - | -
Phytoceramide Transport, Golgi Apparatus | Phytoceramide [cytoplasm] → Phytoceramide [Golgi] | several | - | - | -
Phytosphingosine Transport, from Golgi to Cytosol (Flippase?) | Phytosphingosine [Golgi] → Phytosphingosine [cytoplasm] | several | - | - | -
Phosphate transport, Golgi apparatus | Orthophosphate [Golgi] → Orthophosphate [cytoplasm] | several | - | - | -
Xyl-L-Ser (protein) transport from endoplasmic reticulum to Golgi apparatus | Xyl-L-Ser (Protein) [endoplasmic_reticulum] → Xyl-L-Ser (Protein) [Golgi] | several | - | - | -
Acgagbside hs intracellular transport | Alpha-GalNac-Globoside [cytoplasm] → Alpha-GalNac-Globoside [Golgi] | several | - | - | -
Acgagbside hs intracellular transport (reversible) | Alpha-GalNac-Globoside [Golgi] → Alpha-GalNac-Globoside [cytoplasm] | several | - | - | -
Blood group intracellular transport | Type Iiia Glycolipid [Golgi] → Type Iiia Glycolipid [cytoplasm] | several | - | - | -
Blood group intracellular transport (reversible) | Type Iiia Glycolipid [cytoplasm] → Type Iiia Glycolipid [Golgi] | several | - | - | -
Blood group intracellular transport | Type Iiiab [Golgi] → Type Iiiab [cytoplasm] | several | - | - | -
Blood group intracellular transport (reversible) | Type Iiiab [cytoplasm] → Type Iiiab [Golgi] | several | - | - | -
N-acetyl-galactosamine intracellular transport | N-Acetyl-D-Galactosamine [Golgi] → N-Acetyl-D-Galactosamine [cytoplasm] | several | - | - | -
N-acetyl-galactosamine intracellular transport (reversible) | N-Acetyl-D-Galactosamine [cytoplasm] → N-Acetyl-D-Galactosamine [Golgi] | several | - | - | -
Acgbgbside hs intracellular transport | Beta-GalNac-Globoside [cytoplasm] → Beta-GalNac-Globoside [Golgi] | several | - | - | -
Acgbgbside hs intracellular transport (reversible) | Beta-GalNac-Globoside [Golgi] → Beta-GalNac-Globoside [cytoplasm] | several | - | - | -
Acn13acngalgbside hs intracellular transport | Sialyl-(1,3)-Sialyl-(2,6)-Galactosylgloboside [cytoplasm] → Sialyl-(1,3)-Sialyl-(2,6)-Galactosylgloboside [Golgi] | several | - | - | -
Acn13acngalgbside hs intracellular transport (reversible) | Sialyl-(1,3)-Sialyl-(2,6)-Galactosylgloboside [Golgi] → Sialyl-(1,3)-Sialyl-(2,6)-Galactosylgloboside [cytoplasm] | several | - | - | -
Acn23acngalgbside intracellular transport | Salyl-(2,3)-Sialyl-(2,6)-Galactosylgloboside [cytoplasm] → Salyl-(2,3)-Sialyl-(2,6)-Galactosylgloboside [Golgi] | several | - | - | -
Acn23acngalgbside intracellular transport (reversible) | Salyl-(2,3)-Sialyl-(2,6)-Galactosylgloboside [Golgi] → Salyl-(2,3)-Sialyl-(2,6)-Galactosylgloboside [cytoplasm] | several | - | - | -
Blood group intracellular transport | 3',8'-LD1 [Golgi] → 3',8'-LD1 [cytoplasm] | several | - | - | -
Blood group intracellular transport (reversible) | 3',8'-LD1 [cytoplasm] → 3',8'-LD1 [Golgi] | several | - | - | -
Acnacngalgbside hs intracellular transport | Disialyl-Galactosylgloboside [cytoplasm] → Disialyl-Galactosylgloboside [Golgi] | several | - | - | -
Acnacngalgbside hs intracellular transport (reversible) | Disialyl-Galactosylgloboside [Golgi] → Disialyl-Galactosylgloboside [cytoplasm] | several | - | - | -
Blood group intracellular transport | Vi3Neuac-Nlc6Cer [Golgi] → Vi3Neuac-Nlc6Cer [cytoplasm] | several | - | - | -
Blood group intracellular transport (reversible) | Vi3Neuac-Nlc6Cer [cytoplasm] → Vi3Neuac-Nlc6Cer [Golgi] | several | - | - | -
Acetate transport, Golgi apparatus | Acetate [cytoplasm] → Acetate [Golgi] | several | - | - | -
Acetate transport, Golgi apparatus (reversible) | Acetate [Golgi] → Acetate [cytoplasm] | several | - | - | -
Ceramide transport protein | N-Acylsphingosine [cytoplasm] + 5.77136 prot_Q9EQG9 [cytoplasm] → N-Acylsphingosine [Golgi] | several | - | Cert1 | -
Ceramide transport protein (reversible) | N-Acylsphingosine [Golgi] + 5.77136 prot_Q9EQG9 [cytoplasm] → N-Acylsphingosine [cytoplasm] | several | - | Cert1 | -
Ceramide transport protein | D-Glucosyl-N-Acylsphingosine [cytoplasm] + 2.13614 prot_Q9EQG9 [cytoplasm] → D-Glucosyl-N-Acylsphingosine [Golgi] | several | - | Cert1 | -
Ceramide transport protein (reversible) | D-Glucosyl-N-Acylsphingosine [Golgi] + 2.13614 prot_Q9EQG9 [cytoplasm] → D-Glucosyl-N-Acylsphingosine [cytoplasm] | several | - | Cert1 | -
Choline phosphate intracellular transport | Choline Phosphate [cytoplasm] → Choline Phosphate [Golgi] | several | - | - | -
Choline phosphate intracellular transport (reversible) | Choline Phosphate [Golgi] → Choline Phosphate [cytoplasm] | several | - | - | -
Choline intracellular transport | Choline [Golgi] → Choline [cytoplasm] | several | - | - | -
Choline intracellular transport (reversible) | Choline [cytoplasm] → Choline [Golgi] | several | - | - | -
Cholesterol efflux (ATP depedent), golgi | ATP [cytoplasm] + Cholesterol [Golgi] + H2O [cytoplasm] + 136.45 prot_Q8BPY1 [cytoplasm] → ADP [cytoplasm] + Cholesterol [cytoplasm] + H+ [cytoplasm] + Orthophosphate [cytoplasm] | several | - | Abca1 | -
HMR 1916 | Cholesterol [cytoplasm] + 301.932 prot_A0A087WNQ4 [cytoplasm] → Cholesterol [Golgi] | several | - | Hdlbp | -
HMR 1916 (reversible) | Cholesterol [Golgi] + 301.932 prot_A0A087WNQ4 [cytoplasm] → Cholesterol [cytoplasm] | several | - | Hdlbp | -
HMR 1916 | Cholesterol [cytoplasm] + 5.04721 prot_O35604 [cytoplasm] → Cholesterol [Golgi] | several | - | Npc1 | -
HMR 1916 (reversible) | Cholesterol [Golgi] + 5.04721 prot_O35604 [cytoplasm] → Cholesterol [cytoplasm] | several | - | Npc1 | -
CMP-Sia Golgi transport via CMP antiport | Cytidine 5'-Monophosphate [Golgi] + Cytidine-5'-Monophosphate-N-Acetyl-Beta-Neuraminate [cytoplasm] + 3.78182 prot_Q61420 [cytoplasm] → Cytidine 5'-Monophosphate [cytoplasm] + Cytidine-5'-Monophosphate-N-Acetyl-Beta-Neuraminate [Golgi] | several | - | Slc35a1 | -
CMP-Sia Golgi transport via CMP antiport (reversible) | Cytidine 5'-Monophosphate [cytoplasm] + Cytidine-5'-Monophosphate-N-Acetyl-Beta-Neuraminate [Golgi] + 3.78182 prot_Q61420 [cytoplasm] → Cytidine 5'-Monophosphate [Golgi] + Cytidine-5'-Monophosphate-N-Acetyl-Beta-Neuraminate [cytoplasm] | several | - | Slc35a1 | -
Digalsgalside hs intracellular transport | Digalactosylceramidesulfate [cytoplasm] → Digalactosylceramidesulfate [Golgi] | several | - | - | -
Digalsgalside hs intracellular transport (reversible) | Digalactosylceramidesulfate [Golgi] → Digalactosylceramidesulfate [cytoplasm] | several | - | - | -
Digalside hs intracellular transport | Digalactosylceramide [cytoplasm] → Digalactosylceramide [Golgi] | several | - | - | -
Digalside hs intracellular transport (reversible) | Digalactosylceramide [Golgi] → Digalactosylceramide [cytoplasm] | several | - | - | -
F1alpha transport (from golgi to lysosome) | F1Alpha [Golgi] → F1Alpha [lysosome] | several | - | - | -
F1alpha transport (from golgi to lysosome) (reversible) | F1Alpha [lysosome] → F1Alpha [Golgi] | several | - | - | -
Blood group intracellular transport | Iii3Fuc-Nlc6Cer [Golgi] → Iii3Fuc-Nlc6Cer [cytoplasm] | several | - | - | -
Blood group intracellular transport (reversible) | Iii3Fuc-Nlc6Cer [cytoplasm] → Iii3Fuc-Nlc6Cer [Golgi] | several | - | - | -
Blood group intracellular transport | Lea Glycolipid [Golgi] → Lea Glycolipid [cytoplasm] | several | - | - | -
Blood group intracellular transport (reversible) | Lea Glycolipid [cytoplasm] → Lea Glycolipid [Golgi] | several | - | - | -
Blood group intracellular transport | (Gal)2 (GalNac)1 (Glc)1 (GlcNac)1 (LFuc)2 (Cer)1 [Golgi] → (Gal)2 (GalNac)1 (Glc)1 (GlcNac)1 (LFuc)2 (Cer)1 [cytoplasm] | several | - | - | -
Blood group intracellular transport (reversible) | (Gal)2 (GalNac)1 (Glc)1 (GlcNac)1 (LFuc)2 (Cer)1 [cytoplasm] → (Gal)2 (GalNac)1 (Glc)1 (GlcNac)1 (LFuc)2 (Cer)1 [Golgi] | several | - | - | -
Blood group intracellular transport | Iv3-A-Neuac,Iii3-A-Fuc-Nlc4Cer [Golgi] → Iv3-A-Neuac,Iii3-A-Fuc-Nlc4Cer [cytoplasm] | several | - | - | -
Blood group intracellular transport (reversible) | Iv3-A-Neuac,Iii3-A-Fuc-Nlc4Cer [cytoplasm] → Iv3-A-Neuac,Iii3-A-Fuc-Nlc4Cer [Golgi] | several | - | - | -
Blood group intracellular transport | Iv3-A-Neu5Ac,Iii4-A-Fuc-Lc4Cer [Golgi] → Iv3-A-Neu5Ac,Iii4-A-Fuc-Lc4Cer [cytoplasm] | several | - | - | -
Blood group intracellular transport (reversible) | Iv3-A-Neu5Ac,Iii4-A-Fuc-Lc4Cer [cytoplasm] → Iv3-A-Neu5Ac,Iii4-A-Fuc-Lc4Cer [Golgi] | several | - | - | -
Blood group intracellular transport | Ley Glycolipid [Golgi] → Ley Glycolipid [cytoplasm] | several | - | - | -
Blood group intracellular transport (reversible) | Ley Glycolipid [cytoplasm] → Ley Glycolipid [Golgi] | several | - | - | -
Blood group intracellular transport | V3Fuc,Iii3Fuc-Nlc6Cer [Golgi] → V3Fuc,Iii3Fuc-Nlc6Cer [cytoplasm] | several | - | - | -
Blood group intracellular transport (reversible) | V3Fuc,Iii3Fuc-Nlc6Cer [cytoplasm] → V3Fuc,Iii3Fuc-Nlc6Cer [Golgi] | several | - | - | -
Blood group intracellular transport | (Gal)4 (Glc)1 (GlcNac)3 (LFuc)3 (Cer)1 [Golgi] → (Gal)4 (Glc)1 (GlcNac)3 (LFuc)3 (Cer)1 [cytoplasm] | several | - | - | -
Blood group intracellular transport (reversible) | (Gal)4 (Glc)1 (GlcNac)3 (LFuc)3 (Cer)1 [cytoplasm] → (Gal)4 (Glc)1 (GlcNac)3 (LFuc)3 (Cer)1 [Golgi] | several | - | - | -
Blood group intracellular transport | (Gal)3 (Glc)1 (GlcNac)2 (LFuc)3 (Cer)1 [Golgi] → (Gal)3 (Glc)1 (GlcNac)2 (LFuc)3 (Cer)1 [cytoplasm] | several | - | - | -
Blood group intracellular transport (reversible) | (Gal)3 (Glc)1 (GlcNac)2 (LFuc)3 (Cer)1 [cytoplasm] → (Gal)3 (Glc)1 (GlcNac)2 (LFuc)3 (Cer)1 [Golgi] | several | - | - | -
Blood group intracellular transport | Leb Glycolipid [Golgi] → Leb Glycolipid [cytoplasm] | several | - | - | -
Blood group intracellular transport (reversible) | Leb Glycolipid [cytoplasm] → Leb Glycolipid [Golgi] | several | - | - | -
Blood group intracellular transport | Lacto-N-Fucopentaosyl Iii Ceramide [Golgi] → Lacto-N-Fucopentaosyl Iii Ceramide [cytoplasm] | several | - | - | -
Blood group intracellular transport (reversible) | Lacto-N-Fucopentaosyl Iii Ceramide [cytoplasm] → Lacto-N-Fucopentaosyl Iii Ceramide [Golgi] | several | - | - | -
Blood group intracellular transport | (Gal)3 (Glc)1 (GlcNac)1 (LFuc)2 (Cer)1 [Golgi] → (Gal)3 (Glc)1 (GlcNac)1 (LFuc)2 (Cer)1 [cytoplasm] | several | - | - | -
Blood group intracellular transport (reversible) | (Gal)3 (Glc)1 (GlcNac)1 (LFuc)2 (Cer)1 [cytoplasm] → (Gal)3 (Glc)1 (GlcNac)1 (LFuc)2 (Cer)1 [Golgi] | several | - | - | -
Fucgalgbside hs intracellular transport | Fucosyl Galactosylgloboside [cytoplasm] → Fucosyl Galactosylgloboside [Golgi] | several | - | - | -
Fucgalgbside hs intracellular transport (reversible) | Fucosyl Galactosylgloboside [Golgi] → Fucosyl Galactosylgloboside [cytoplasm] | several | - | - | -
Galacglcgalgbside hs intracellular transport | Gal-GlcNac-Gal Globoside [cytoplasm] → Gal-GlcNac-Gal Globoside [Golgi] | several | - | - | -
Galacglcgalgbside hs intracellular transport (reversible) | Gal-GlcNac-Gal Globoside [Golgi] → Gal-GlcNac-Gal Globoside [cytoplasm] | several | - | - | -
Blood group intracellular transport | (Gal)3 (Glc)1 (GlcNac)1 (LFuc)1 (Cer)1 [Golgi] → (Gal)3 (Glc)1 (GlcNac)1 (LFuc)1 (Cer)1 [cytoplasm] | several | - | - | -
Blood group intracellular transport (reversible) | (Gal)3 (Glc)1 (GlcNac)1 (LFuc)1 (Cer)1 [cytoplasm] → (Gal)3 (Glc)1 (GlcNac)1 (LFuc)1 (Cer)1 [Golgi] | several | - | - | -
Blood group intracellular transport | (Gal)4 (Glc)1 (GlcNac)2 (LFuc)1 (Cer)1 [Golgi] → (Gal)4 (Glc)1 (GlcNac)2 (LFuc)1 (Cer)1 [cytoplasm] | several | - | - | -
Blood group intracellular transport (reversible) | (Gal)4 (Glc)1 (GlcNac)2 (LFuc)1 (Cer)1 [cytoplasm] → (Gal)4 (Glc)1 (GlcNac)2 (LFuc)1 (Cer)1 [Golgi] | several | - | - | -
Blood group intracellular transport | (Gal)6 (Glc)1 (GlcNac)3 (LFuc)2 (Cer)1 [Golgi] → (Gal)6 (Glc)1 (GlcNac)3 (LFuc)2 (Cer)1 [cytoplasm] | several | - | - | -
Blood group intracellular transport (reversible) | (Gal)6 (Glc)1 (GlcNac)3 (LFuc)2 (Cer)1 [cytoplasm] → (Gal)6 (Glc)1 (GlcNac)3 (LFuc)2 (Cer)1 [Golgi] | several | - | - | -
Galgalgalthcrm hs intracellular transport | Gal-Gal-Gal-Gal-Gal-Glc-Cer [cytoplasm] → Gal-Gal-Gal-Gal-Gal-Glc-Cer [Golgi] | several | - | - | -
Galgalgalthcrm hs intracellular transport (reversible) | Gal-Gal-Gal-Gal-Gal-Glc-Cer [Golgi] → Gal-Gal-Gal-Gal-Gal-Glc-Cer [cytoplasm] | several | - | - | -
Galgluside hs intracellular transport | Galactosyl Glucosyl Ceramide [cytoplasm] → Galactosyl Glucosyl Ceramide [Golgi] | several | - | - | -
Galgluside hs intracellular transport (reversible) | Galactosyl Glucosyl Ceramide [Golgi] → Galactosyl Glucosyl Ceramide [cytoplasm] | several | - | - | -
Galactocerebroside intracellular transport | D-Galactosyl-N-Acylsphingosine [cytoplasm] → D-Galactosyl-N-Acylsphingosine [Golgi] | several | - | - | -
Galactocerebroside intracellular transport (reversible) | D-Galactosyl-N-Acylsphingosine [Golgi] → D-Galactosyl-N-Acylsphingosine [cytoplasm] | several | - | - | -
Gd1b2 hs intracellular transport | Gd1Beta [cytoplasm] → Gd1Beta [Golgi] | several | - | - | -
Gd1b2 hs intracellular transport (reversible) | Gd1Beta [Golgi] → Gd1Beta [cytoplasm] | several | - | - | -
Gd1c hs  intracellular transport | Gd1C [cytoplasm] → Gd1C [Golgi] | several | - | - | -
Gd1c hs  intracellular transport (reversible) | Gd1C [Golgi] → Gd1C [cytoplasm] | several | - | - | -
GDPFuc Golgi transport via CMP antiport | Guanosine-5'-Diphosphate-L-Fucose [cytoplasm] + Guanosine-5'-Monophosphate [Golgi] + 0.337494 prot_Q8BYD4 [cytoplasm] → Guanosine-5'-Diphosphate-L-Fucose [Golgi] + Guanosine-5'-Monophosphate [cytoplasm] | several | - | Slc35c1 | -
GDPFuc Golgi transport via CMP antiport (reversible) | Guanosine-5'-Diphosphate-L-Fucose [Golgi] + Guanosine-5'-Monophosphate [cytoplasm] + 0.337494 prot_Q8BYD4 [cytoplasm] → Guanosine-5'-Diphosphate-L-Fucose [cytoplasm] + Guanosine-5'-Monophosphate [Golgi] | several | - | Slc35c1 | -
GMP transport (Golgi) (reversible) | Guanosine-5'-Monophosphate [Golgi] → Guanosine-5'-Monophosphate [cytoplasm] | several | - | - | -
GMP transport (Golgi) | Guanosine-5'-Monophosphate [cytoplasm] → Guanosine-5'-Monophosphate [Golgi] | several | - | - | -
GDP intracellular transport | GDP [cytoplasm] → GDP [Golgi] | several | - | - | -
GDP intracellular transport (reversible) | GDP [Golgi] → GDP [cytoplasm] | several | - | - | -
Glucose transport, Golgi apparatus | D-Glucose [cytoplasm] + 24.9264 prot_Q8BTM5 [cytoplasm] → D-Glucose [Golgi] | several | - | Slc2a1 | -
Glucose transport, Golgi apparatus (reversible) | D-Glucose [Golgi] + 24.9264 prot_Q8BTM5 [cytoplasm] → D-Glucose [cytoplasm] | several | - | Slc2a1 | -
Transport of gncore  1, Golgi Apparatus | GlcNac-Alpha-1,4-Core 1 [Golgi] → GlcNac-Alpha-1,4-Core 1 [cytoplasm] | several | - | - | -
Transport of gncore  1, Golgi Apparatus (reversible) | GlcNac-Alpha-1,4-Core 1 [cytoplasm] → GlcNac-Alpha-1,4-Core 1 [Golgi] | several | - | - | -
Transport of gncore  2, Golgi Apparatus | GlcNac-Alpha-1,4-Core 2 [Golgi] → GlcNac-Alpha-1,4-Core 2 [cytoplasm] | several | - | - | -
Transport of gncore  2, Golgi Apparatus (reversible) | GlcNac-Alpha-1,4-Core 2 [cytoplasm] → GlcNac-Alpha-1,4-Core 2 [Golgi] | several | - | - | -
Gp1calpha hs intracellular transport | Gp1C Alpha [cytoplasm] → Gp1C Alpha [Golgi] | several | - | - | -
Gp1calpha hs intracellular transport (reversible) | Gp1C Alpha [Golgi] → Gp1C Alpha [cytoplasm] | several | - | - | -
Gp1c hs intracellular transport | Gp1C [cytoplasm] → Gp1C [Golgi] | several | - | - | -
Gp1c hs intracellular transport (reversible) | Gp1C [Golgi] → Gp1C [cytoplasm] | several | - | - | -
Gq1balpha hs intracellular transport | Gq1Balpha [cytoplasm] → Gq1Balpha [Golgi] | several | - | - | -
Gq1balpha hs intracellular transport (reversible) | Gq1Balpha [Golgi] → Gq1Balpha [cytoplasm] | several | - | - | -
Gq1b hs intracellular transport | Gq1B [cytoplasm] → Gq1B [Golgi] | several | - | - | -
Gq1b hs intracellular transport (reversible) | Gq1B [Golgi] → Gq1B [cytoplasm] | several | - | - | -
Gt1a hs intracellular transport | Gt1A [cytoplasm] → Gt1A [Golgi] | several | - | - | -
Gt1a hs intracellular transport (reversible) | Gt1A [Golgi] → Gt1A [cytoplasm] | several | - | - | -
HMR 7431 | Protein-Linked Serine Residue (Glycosaminoglycan Attachment Site) [cytoplasm] → Protein-Linked Serine Residue (Glycosaminoglycan Attachment Site) [Golgi] | several | - | - | -
HMR 7431 (reversible) | Protein-Linked Serine Residue (Glycosaminoglycan Attachment Site) [Golgi] → Protein-Linked Serine Residue (Glycosaminoglycan Attachment Site) [cytoplasm] | several | - | - | -
HMR 7432 | Protein-Linked Serine Residue (Glycosaminoglycan Attachment Site) [Golgi] → Protein-Linked Serine Residue (Glycosaminoglycan Attachment Site) [lysosome] | several | - | - | -
HMR 7432 (reversible) | Protein-Linked Serine Residue (Glycosaminoglycan Attachment Site) [lysosome] → Protein-Linked Serine Residue (Glycosaminoglycan Attachment Site) [Golgi] | several | - | - | -
HMR 8084 | 3,5-Cyclic Guanosine Monophosphate [cytoplasm] → 3,5-Cyclic Guanosine Monophosphate [Golgi] | several | - | - | -
HMR 8084 (reversible) | 3,5-Cyclic Guanosine Monophosphate [Golgi] → 3,5-Cyclic Guanosine Monophosphate [cytoplasm] | several | - | - | -
HMR 8086 | 3,5-Cyclic Adenosine Monophosphate [cytoplasm] → 3,5-Cyclic Adenosine Monophosphate [Golgi] | several | - | - | -
HMR 8086 (reversible) | 3,5-Cyclic Adenosine Monophosphate [Golgi] → 3,5-Cyclic Adenosine Monophosphate [cytoplasm] | several | - | - | -
HMR 9667 | ((N-Acetyl-D-Glucosaminyl)5-(Alpha-D-Mannosyl)2-Beta-D-Mannosyl-Diacetylchitobiosyl)-L-Asparagine (Protein) [Golgi] → ((N-Acetyl-D-Glucosaminyl)5-(Alpha-D-Mannosyl)2-Beta-D-Mannosyl-Diacetylchitobiosyl)-L-Asparagine (Protein) [cytoplasm] | several | - | - | -
HMR 9667 (reversible) | ((N-Acetyl-D-Glucosaminyl)5-(Alpha-D-Mannosyl)2-Beta-D-Mannosyl-Diacetylchitobiosyl)-L-Asparagine (Protein) [cytoplasm] → ((N-Acetyl-D-Glucosaminyl)5-(Alpha-D-Mannosyl)2-Beta-D-Mannosyl-Diacetylchitobiosyl)-L-Asparagine (Protein) [Golgi] | several | - | - | -
HMR 9669 | Core 5 [Golgi] → Core 5 [cytoplasm] | several | - | - | -
HMR 9669 (reversible) | Core 5 [cytoplasm] → Core 5 [Golgi] | several | - | - | -
HMR 9670 | Core 7 [Golgi] → Core 7 [cytoplasm] | several | - | - | -
HMR 9670 (reversible) | Core 7 [cytoplasm] → Core 7 [Golgi] | several | - | - | -
HMR 9671 | Core 8 [Golgi] → Core 8 [cytoplasm] | several | - | - | -
HMR 9671 (reversible) | Core 8 [cytoplasm] → Core 8 [Golgi] | several | - | - | -
Potassium transport  via proton antiport | H+ [Golgi] + Potassium [cytoplasm] + 2.41184 prot_Q8BLV3 [cytoplasm] → H+ [cytoplasm] + Potassium [Golgi] | several | - | Slc9a7 | -
Potassium transport  via proton antiport (reversible) | H+ [cytoplasm] + Potassium [Golgi] + 2.41184 prot_Q8BLV3 [cytoplasm] → H+ [Golgi] + Potassium [cytoplasm] | several | - | Slc9a7 | -
Potassium transport  via proton antiport | H+ [Golgi] + Potassium [cytoplasm] + 1.83805 prot_A2A464 [cytoplasm] → H+ [cytoplasm] + Potassium [Golgi] | several | - | Slc9a8 | -
Potassium transport  via proton antiport (reversible) | H+ [cytoplasm] + Potassium [Golgi] + 1.83805 prot_A2A464 [cytoplasm] → H+ [Golgi] + Potassium [cytoplasm] | several | - | Slc9a8 | -
Oagd3 hs intracellular transport | 9-O-Acetylated Gd3 [cytoplasm] → 9-O-Acetylated Gd3 [Golgi] | several | - | - | -
Oagd3 hs intracellular transport (reversible) | 9-O-Acetylated Gd3 [Golgi] → 9-O-Acetylated Gd3 [cytoplasm] | several | - | - | -
Oagt3 hs intracellular transport | 9-O-Acetylated Gt3 [cytoplasm] → 9-O-Acetylated Gt3 [Golgi] | several | - | - | -
Oagt3 hs intracellular transport (reversible) | 9-O-Acetylated Gt3 [Golgi] → 9-O-Acetylated Gt3 [cytoplasm] | several | - | - | -
3'-Phosphoadenylyl sufate Golgi transport | 3'-Phosphoadenylyl Sulfate [cytoplasm] + 12.0277 prot_Q3TJQ2 [cytoplasm] → 3'-Phosphoadenylyl Sulfate [Golgi] | several | - | Slc35b2 | -
3'-Phosphoadenylyl sufate Golgi transport (reversible) | 3'-Phosphoadenylyl Sulfate [Golgi] + 12.0277 prot_Q3TJQ2 [cytoplasm] → 3'-Phosphoadenylyl Sulfate [cytoplasm] | several | - | Slc35b2 | -
Phosphatidate scramblase | Phosphatidate [cytoplasm] → Phosphatidate [Golgi] | several | - | - | -
Phosphatidate scramblase (reversible) | Phosphatidate [Golgi] → Phosphatidate [cytoplasm] | several | - | - | -
Phosphatidylcholine scramblase | 0.0001 Phosphatidylcholine [cytoplasm] → 0.0001 Phosphatidylcholine [Golgi] | several | - | - | -
Phosphatidylcholine scramblase (reversible) | 0.0001 Phosphatidylcholine [Golgi] → 0.0001 Phosphatidylcholine [cytoplasm] | several | - | - | -
Fatty Acid Intracellular Transport | 0.0001 Total fatty acid [cytoplasm] → 0.0001 Total fatty acid [Golgi] | several | - | - | -
Fatty Acid Intracellular Transport (reversible) | 0.0001 Total fatty acid [Golgi] → 0.0001 Total fatty acid [cytoplasm] | several | - | - | -
Sgalside hs intracellular transport | Sulfatide Galactocerebroside [cytoplasm] → Sulfatide Galactocerebroside [Golgi] | several | - | - | -
Sgalside hs intracellular transport (reversible) | Sulfatide Galactocerebroside [Golgi] → Sulfatide Galactocerebroside [cytoplasm] | several | - | - | -
Sphinganine Intracellular Transport | Sphinganine [cytoplasm] → Sphinganine [Golgi] | several | - | - | -
Sphinganine Intracellular Transport (reversible) | Sphinganine [Golgi] → Sphinganine [cytoplasm] | several | - | - | -
Sphingosine Intracellular Transport | Sphingosine [cytoplasm] → Sphingosine [Golgi] | several | - | - | -
Sphingosine Intracellular Transport (reversible) | Sphingosine [Golgi] → Sphingosine [cytoplasm] | several | - | - | -
Sphingomyelin intracellular transport | Sphingomyelin [cytoplasm] → Sphingomyelin [Golgi] | several | - | - | -
Sphingomyelin intracellular transport (reversible) | Sphingomyelin [Golgi] → Sphingomyelin [cytoplasm] | several | - | - | -
Ser FSLASH Thrtg | Protein-Linked Serine Or Threonine Residue (O-Glycosylation Site) [Golgi] → Protein-Linked Serine Or Threonine Residue (O-Glycosylation Site) [lysosome] | several | - | - | -
Ser FSLASH Thrtg (reversible) | Protein-Linked Serine Or Threonine Residue (O-Glycosylation Site) [lysosome] → Protein-Linked Serine Or Threonine Residue (O-Glycosylation Site) [Golgi] | several | - | - | -
UDP-Gal Golgi transport via CMP antiport | 19.8471 prot_A0A140LHN4 [cytoplasm] + Uridine-5'-Diphosphate-D-Galactose [cytoplasm] + Uridine-5'-Monophosphate [Golgi] → Uridine-5'-Diphosphate-D-Galactose [Golgi] + Uridine-5'-Monophosphate [cytoplasm] | several | - | Slc35a2 | -
UDP-Gal Golgi transport via CMP antiport (reversible) | 19.8471 prot_A0A140LHN4 [cytoplasm] + Uridine-5'-Diphosphate-D-Galactose [Golgi] + Uridine-5'-Monophosphate [cytoplasm] → Uridine-5'-Diphosphate-D-Galactose [cytoplasm] + Uridine-5'-Monophosphate [Golgi] | several | - | Slc35a2 | -
UDPGlcA Golgi transport via UMP antiport (reversible) | Uridine-5'-Diphosphate-Glucuronate [cytoplasm] + Uridine-5'-Monophosphate [Golgi] → Uridine-5'-Diphosphate-Glucuronate [Golgi] + Uridine-5'-Monophosphate [cytoplasm] | several | - | - | -
UDPGlcA Golgi transport via UMP antiport | Uridine-5'-Diphosphate-Glucuronate [Golgi] + Uridine-5'-Monophosphate [cytoplasm] → Uridine-5'-Diphosphate-Glucuronate [cytoplasm] + Uridine-5'-Monophosphate [Golgi] | several | - | - | -
UDP-Xyl Golgi transport via CMP antiport | 2.57236 prot_Q8CIA5 [cytoplasm] + Uridine-5'-Diphosphate-Alpha-D-Xylose [cytoplasm] + Uridine-5'-Monophosphate [Golgi] → Uridine-5'-Diphosphate-Alpha-D-Xylose [Golgi] + Uridine-5'-Monophosphate [cytoplasm] | several | - | Slc35b4 | -
UDP-Xyl Golgi transport via CMP antiport (reversible) | 2.57236 prot_Q8CIA5 [cytoplasm] + Uridine-5'-Diphosphate-Alpha-D-Xylose [Golgi] + Uridine-5'-Monophosphate [cytoplasm] → Uridine-5'-Diphosphate-Alpha-D-Xylose [cytoplasm] + Uridine-5'-Monophosphate [Golgi] | several | - | Slc35b4 | -
UDP-GalNAc Golgi transport via CMP antiport | 19.8471 prot_A0A140LHN4 [cytoplasm] + Uridine-5'-Diphosphate-N-Acetyl-D-Galactosamine [cytoplasm] + Uridine-5'-Monophosphate [Golgi] → Uridine-5'-Diphosphate-N-Acetyl-D-Galactosamine [Golgi] + Uridine-5'-Monophosphate [cytoplasm] | several | - | Slc35a2 | -
UDP-GalNAc Golgi transport via CMP antiport (reversible) | 19.8471 prot_A0A140LHN4 [cytoplasm] + Uridine-5'-Diphosphate-N-Acetyl-D-Galactosamine [Golgi] + Uridine-5'-Monophosphate [cytoplasm] → Uridine-5'-Diphosphate-N-Acetyl-D-Galactosamine [cytoplasm] + Uridine-5'-Monophosphate [Golgi] | several | - | Slc35a2 | -
UDP-GlcNAc Golgi transport via CMP antiport | 154.352 prot_Q762D5 [cytoplasm] + Uridine-5'-Diphosphate-N-Acetyl-Alpha-D-Glucosamine [cytoplasm] + Uridine-5'-Monophosphate [Golgi] → Uridine-5'-Diphosphate-N-Acetyl-Alpha-D-Glucosamine [Golgi] + Uridine-5'-Monophosphate [cytoplasm] | several | - | Slc35d2 | -
UDP-GlcNAc Golgi transport via CMP antiport (reversible) | 154.352 prot_Q762D5 [cytoplasm] + Uridine-5'-Diphosphate-N-Acetyl-Alpha-D-Glucosamine [Golgi] + Uridine-5'-Monophosphate [cytoplasm] → Uridine-5'-Diphosphate-N-Acetyl-Alpha-D-Glucosamine [cytoplasm] + Uridine-5'-Monophosphate [Golgi] | several | - | Slc35d2 | -

Genes: Cert1, Abca1, Slc35a1, Slc35c1, Slc2a1, Hdlbp, Npc1, Slc9a7, Slc9a8, Slc35b2, Slc35a2, Slc35b4, Slc35d2